Sulfur metabolism in Enterococcus faecium 504
Subsystem of AGORA2 Enterococcus faecium 504, a genome-scale metabolic model of Enterococcus faecium 504, version 2.01. It holds 6 reactions and 13 genes.

- S-Alkyl-L-cysteine S-oxide <=> 2-aminoacrylic acid + Alkyl sulfenate in the cytosol. S-Alkyl-L-cysteine S-oxide alkyl-sulfenate-lyase, encoded by HMPREF1347_RS04670 or WP_002319320.1.
- 2 Aryl thiol + Hydroperoxide <=> Water + alcohol + Oxidized thiol-containing reductant (R-S-S-R) in the cytosol. thiol-containing-reductant:hydroperoxide oxidoreductase, encoded by ahpC or WP_002307605.1.
- Acetoacetate + Coenzyme M + Nicotinamide adenine dinucleotide phosphate <=> Carbon dioxide + Nicotinamide adenine dinucleotide phosphate - reduced + 2-(2-Oxopropylthio)ethanesulfonate in the cytosol. 2-mercaptoethanesulfonate,acetoacetate:NADP+ oxidoreductase, encoded by trxB.
- Water + S-Methyl-3-phospho-1-thio-D-glycerate <=> proton + S-Methyl-1-thio-D-glycerate + hydrogenphosphate in the cytosol. S-Methyl-3-phospho-1-thio-D-glycerate phosphohydrolase, encoded by WP_002319125.1.
- proton + Nicotinamide adenine dinucleotide phosphate - reduced + Oxidized thioredoxin <=> Nicotinamide adenine dinucleotide phosphate + Reduced thioredoxin in the cytosol. Thioredoxin reductase (EC 1.8.1.9), encoded by HMPREF1347_RS13890 or HMPREF1347_RS04680.
- 2 Reduced glutathione + thiosulfate(2-) <=> Oxidized glutathione + Hydrogen sulfide + Sulfite in the cytosol. Thiosulfate thiol sulfurtransferase, encoded by E6A31_RS02355 or HMPREF1347_RS14950 or HMPREF1347_RS05395 or E6A31_RS02360 or WP_002375563.1.